One subsystem of AGORA2 Campylobacter showae CSUNSWCD, a genome-scale metabolic model of Campylobacter showae CSUNSWCD, version 2.01: 6 reactions and 1 gene.

1. Cobinamide adenyltransferase, EC 2.5.1.17
   ATP + Cobinamide + proton ⇌ Adenosyl cobinamide + triphosphate(5-)  (cytosol)

2. Adenosyl cobinamide kinase, EC 2.7.1.156
   Adenosyl cobinamide + ATP → Adenosyl cobinamide phosphate + ADP + proton  (cytosol)

3. Adenosyl cobinamide phosphate guanyltransferase, EC 2.7.1.156
   Adenosyl cobinamide phosphate + GTP + proton → Adenosine-GDP-cobinamide + Diphosphate  (cytosol)

4. Adenosylcobalamin 5-phosphate synthase, EC 3.1.3.73
   Adenosine-GDP-cobinamide + N1-(alpha-D-ribosyl)-5,6-dimethylbenzimidazole → Adenosylcobalamin + GMP + proton  (cytosol)

5. Oxygen Independent coproporphyrinogen-III oxidase, EC 1.3.99.22
   2 S-Adenosyl-L-methionine + Coproporphyrinogen III → 2 Carbon dioxide + 2 5-Deoxyadenosine + 2 L-methionine + Protoporphyrinogen IX  (cytosol)
   Genes: g.25852.CDS.771

6. alpha-ribazole 5-phosphate phosphatase, EC 3.1.3.-
   N1-(5-Phospho-alpha-D-ribosyl)-5,6-dimethylbenzimidazole + Water → hydrogenphosphate + N1-(alpha-D-ribosyl)-5,6-dimethylbenzimidazole  (cytosol)

Subsystem: Vitamin B12 metabolism